One subsystem of 947_or_mb1_mdr_rdr_dp_mb2_lib_bz_fix (JorgeAEP/JorgeEspejel_MasterThesis), a genome-scale metabolic model of an organism or community that the file does not name: 4 reactions and 5 genes.
The model file names no subsystems; reactions are grouped by the subsystem or pathway that their identifiers have in BiGG, VMH, KEGG or MetaCyc, so a group may be only a fragment of its pathway.

1. Aldehyde dehydrogenase  formaldehyde  NAD, EC 1.2.1.46
   Formaldehyde + H2O + Nicotinamide adenine dinucleotide → Formate + 2 H+ + Nicotinamide adenine dinucleotide - reduced  (cytosol)
   Genes: BCAAOG_01027 or BCAAOG_02575 or BCAAOG_03416
   Rhea 16425, 16426; KEGG R00604; MetaNetX MNXR95732

2. Nitronate Monooxygenase
   Ethanolamine + Reduced FMN + O2 → Acetaldehyde + FMN + Nitrite + 6 H+  (cytosol)
   Genes: BCAAOG_01294

3. CMCBTFL
   Carboxymycobactin T (R=8 carbon, final carbon is carboxyl group) [cytosol] + Iron (Fe3+) [extracellular space] → Iron(III) chelated carboxymycobactin T (R=8 carbon, final carbon is carboxyl group) [cytosol]
   Genes: BCAAOG_02065
   MetaNetX MNXR96798

4. CMCBTFU
   Iron(III) chelated carboxymycobactin T (R=8 carbon, final carbon is carboxyl group) → Iron (Fe3+) + Carboxymycobactin T (R=8 carbon, final carbon is carboxyl group)  (cytosol)
   Genes: BCAAOG_02065
   MetaNetX MNXR96799

Subsystem: Redox Metabolism